One subsystem of AGORA2 Acinetobacter pittii TG6411, a genome-scale metabolic model of Acinetobacter pittii TG6411, version 2.01: 24 reactions and 45 genes.

1. Aminoacetone:Oxygen Oxidoreductase (Deaminating) (Flavin-Containing), EC 1.4.3.21, 1.4.3.4, 1.4.3.6
   ammonioacetone + H2O + O2 → Hydrogen peroxide + methylglyoxal + Ammonium  (cytosol)
   Genes: B801_RS0110435
   Rhea 28189; KEGG R02529; MetaNetX MNXR95149

2. O3-acetyl-L-serine:pyrazole 1-(2-amino-2-carboxyethyl)transferase
   O-Acetyl-L-serine + Pyrazole ⇌ Acetate + beta-Pyrazol-1-ylalanine + H+  (cytosol)
   Genes: WP_017400378.1

3. aspartate kinase, irreversible
   L-aspartate + ATP → 4-Phospho-L-aspartate + ADP  (cytosol)
   Genes: 1221309.3.1685.peg

4. aspartate-semialdehyde dehydrogenase, EC 1.2.1.11
   L-Aspartate 4-semialdehyde + NADP+ + phosphate ⇌ 4-Phospho-L-aspartate + H+ + NADPH  (cytosol)
   Genes: 1221309.3.655_2.peg
   MetaNetX MNXR832

5. choline dehydrogenase, EC 1.1.1.-, 1.1.1.1
   Choline + NAD+ → betaine aldehyde + H+ + NADH  (cytosol)
   Genes: (B801_RS0105720 or WP_017399034.1) or (WP_017398832.1 or B801_RS0109165 or WP_017399451.1 or B801_RS0104745 or WP_001038512.1 or WP_017398424.1 or WP_000931664.1 or B801_RS0100245 or B801_RS0115635 or WP_002116403.1 or WP_017398912.1)
   Rhea 33054; KEGG R08557; MetaNetX MNXR96697

6. betaine-aldehyde dehydrogenase, EC 1.2.1.8
   betaine aldehyde + H2O + NAD+ → glycine betaine + 2 H+ + NADH  (cytosol)
   Genes: B801_RS0105725
   Rhea 15308; KEGG R02565; MetaNetX MNXR96237

7. betaine-aldehyde dehydrogenase, EC 1.2.1.8
   betaine aldehyde + H2O + NADP+ → glycine betaine + 2 H+ + NADPH  (cytosol)
   Genes: B801_RS0105725
   Rhea 30070; KEGG R02566; MetaNetX MNXR96238

8. pro-D[c]:oxygen oxidoreductase (deaminating), EC 1.4.3.3
   O2 + D-proline → 1-pyrroline-2-carboxylate + Hydrogen peroxide + H+  (cytosol)
   Genes: WP_017398873.1
   MetaNetX MNXR68756

9. glycerate dehydrogenase, EC 1.1.1.29
   H+ + 3-hydroxypyruvate + NADH ⇌ D-glycerate + NAD+  (cytosol)
   Genes: B801_RS0101260 or B801_RS0101260 or B801_RS0101260
   MetaNetX MNXR2769

10. Glycerate dehydrogenase (NADP), EC 1.1.1.79, 1.1.1.81
   H+ + 3-hydroxypyruvate + NADPH ⇌ D-glycerate + NADP+  (cytosol)
   Genes: B801_RS0101260 or B801_RS0101260
   MetaNetX MNXR3016

11. homoserine dehydrogenase (NADH), EC 1.1.1.3
   L-homoserine + NAD+ ⇌ L-Aspartate 4-semialdehyde + H+ + NADH  (cytosol)
   Genes: 1221309.3.1990.peg or 1221309.3.2976.peg
   MetaNetX MNXR3044

12. homoserine dehydrogenase (NADPH), EC 1.1.1.3
   L-homoserine + NADP+ ⇌ L-Aspartate 4-semialdehyde + H+ + NADPH  (cytosol)
   Genes: 1221309.3.1990.peg or 1221309.3.2976.peg
   MetaNetX MNXR3045

13. homoserine kinase, EC 2.7.1.39
   ATP + L-homoserine → ADP + H+ + O-phosphonato-L-homoserine(2-)  (cytosol)
   Genes: 1221309.3.3096_6.peg or 1221309.3.3702_6.peg
   Rhea 13988; KEGG R01771; MetaNetX MNXR100737

14. Threonine Synthase, EC 4.2.3.1
   H2O + O-phosphonato-L-homoserine(2-) → phosphate + L-threonine  (cytosol)
   Genes: 1221309.3.2975.peg
   KEGG R01466; MetaNetX MNXR104846

15. L-Threonine Deaminase, EC 4.3.1.19
   L-threonine → 2-Oxobutanoate + Ammonium  (cytosol)
   Genes: 1221309.3.3115_2.peg or 1221309.3.3399_3.peg
   KEGG R00996; MetaNetX MNXR104714

16. O-carbamoyl-L-serine ammonia-lyase (decarboxylating; pyruvate-forming)
   H2O + H+ + O-Carbamoyl-L-serine ⇌ CO2 + 2 Ammonium + Pyruvate  (cytosol)
   Genes: WP_017399174.1

17. 3-Phospho-D-glycerateNAD+ 2-oxidoreductase, EC 1.1.1.95
   3-Phospho-D-glycerate + NAD+ ⇌ 3-phosphonatooxypyruvate(3-) + H+ + NADH  (cytosol)
   Genes: 1221309.3.1287.peg or 1221309.3.3609.peg
   MetaNetX MNXR4184

18. Phosphoserine Transaminase, EC 2.6.1.52
   3-phosphonatooxypyruvate(3-) + L-glutamate → 2-Oxoglutarate + O-Phospho-L-serine  (cytosol)
   Genes: 1221309.3.1375_2.peg
   Rhea 14332; KEGG R04173; MetaNetX MNXR103225

19. Phosphoserine Phosphatase (L-Serine), EC 3.1.3.3
   H2O + O-Phospho-L-serine → phosphate + L-serine  (cytosol)
   Genes: 1221309.3.1052_4.peg or 1221309.3.1463_4.peg or 1221309.3.2684_4.peg or 1221309.3.3495_4.peg or 1221309.3.637_4.peg
   Rhea 21211; KEGG R00582; MetaNetX MNXR103260

20. Glycine Hydroxymethyltransferase, Reversible, EC 2.1.2.1
   L-serine + 5,6,7,8-Tetrahydrofolate ⇌ Glycine + H2O + 5,10-Methylenetetrahydrofolate  (cytosol)
   Genes: 1221309.3.308.peg
   Rhea 15484; KEGG R00945; MetaNetX MNXR100142

21. glycine-cleavage complex, EC 1.4.4.2
   Glycine + H+ + Lipoylprotein → S-Aminomethyldihydrolipoylprotein + CO2  (cytosol)
   Genes: B801_RS0110815 or B801_RS0115495
   MetaNetX MNXR55549

22. glycine cleavage complex, EC 2.1.2.10
   S-Aminomethyldihydrolipoylprotein + 5,6,7,8-Tetrahydrofolate → Dihydrolipolprotein + 5,10-Methylenetetrahydrofolate + Ammonium  (cytosol)
   Genes: (unknown gene and B801_RS0109425) or (WP_017399234.1 or B801_RS0107135)
   MetaNetX MNXR82977

23. glycine-cleavage complex, EC 1.8.1.4
   Dihydrolipolprotein + NAD+ → H+ + Lipoylprotein + NADH  (cytosol)
   Genes: B801_RS0116775 or (B801_RS0109425 and (B801_RS0110815 or B801_RS0115495)) or unknown genes and B801_RS0109425)
   MetaNetX MNXR2572

24. d_Serine deaminase, EC 4.3.1.18
   D-serine → Ammonium + Pyruvate  (cytosol)
   Genes: B801_RS0102400 or WP_017398684.1
   MetaNetX MNXR84189

Subsystem: Glycine, serine, alanine, and threonine metabolism